# Cardiolipin Biosynthesis CL(a-13:0/a-17:0/i-21:0/i-17:0) (SMP0044568, PW045472)

Organism: Homo sapiens
Category: Disease

## Summary
Cardiolipin (CL) is an important component of the inner mitochondrial membrane where it constitutes about 20% of the total lipid composition. It is essential for the optimal function of numerous enzymes that are involved in mitochondrial energy metabolism. (Wikipedia) Cardiolipin biosynthesis occurs mainly in the mitochondria, but there also exists an alternative synthesis route for CDP-diacylglycerol that takes place in the endoplasmic reticulum. This second route may supplement this pathway. All membrane-localized enzymes are coloured dark green in the image. First, dihydroxyacetone phosphate (or glycerone phosphate) from glycolysis is used by the cytosolic enzyme glycerol-3-phosphate dehydrogenase [NAD(+)] to synthesize sn-glycerol 3-phosphate. Second, the mitochondrial outer membrane enzyme glycerol-3-phosphate acyltransferase esterifies an acyl-group to the sn-1 position of sn-glycerol 3-phosphate to form 1-acyl-sn-glycerol 3-phosphate (lysophosphatidic acid or LPA). Third, the enzyme 1-acyl-sn-glycerol-3-phosphate acyltransferase converts LPA into phosphatidic acid (PA or 1,2-diacyl-sn-glycerol 3-phosphate) by esterifying an acyl-group to the sn-2 position of the glycerol backbone. PA is then transferred to the inner mitochondrial membrane to continue cardiolipin synthesis. Fourth, magnesium-dependent phosphatidate cytidylyltransferase catalyzes the conversion of PA into CDP-diacylglycerol. Fifth, CDP-diacylglycerol--glycerol-3-phosphate 3-phosphatidyltransferase synthesizes phosphatidylglycerophosphate (PGP). Sixth, phosphatidylglycerophosphatase and protein-tyrosine phosphatase dephosphorylates PGP to form phosphatidylglycerol (PG). Last, cardiolipin synthase catalyzes the synthesis of cardiolipin by transferring a phosphatidyl group from a second CDP-diacylglycerol to PG. It requires a divalent metal cation cofactor. Newly synthesized cardiolipins undergo remodeling, a process carried out by the enzyme tafazzin. A mutated tafazzin gene disrupts this post-synthetic remodeling and causes Barth syndrome (BTHS), an X-linked human disease (PMID: 16973164). BTHS patients seem to lack acyl specificity and consequently, many potential cardiolipin species can exist (PMID: 16226238).

## Proteins
Phosphatidate cytidylyltransferase 2 (CDS2, O95674); Cardiolipin synthase (CRLS1, Q9UJA2); CDP-diacylglycerol--glycerol-3-phosphate 3-phosphatidyltransferase, mitochondrial (PGS1, Q32NB8); Glycerol-3-phosphate acyltransferase 1, mitochondrial (GPAM, Q9HCL2); Glycerol-3-phosphate dehydrogenase [NAD(+)], cytoplasmic (GPD1, P21695); Phosphatidylglycerophosphatase and protein-tyrosine phosphatase 1 (PTPMT1, Q8WUK0); 1-acyl-sn-glycerol-3-phosphate acyltransferase epsilon (AGPAT5, Q9NUQ2)

## Metabolites
Anteisoheptadecanoyl-CoA; Anteisotridecanoyl-CoA; CDP-DG(a-13:0/a-17:0); CDP-DG(i-21:0/i-17:0); CL(a-13:0/a-17:0/i-21:0/i-17:0); Coenzyme A; Cytidine monophosphate; Cytidine triphosphate; Dihydroxyacetone phosphate; Glycerol 3-phosphate; Hydrogen Ion; LPA(a-13:0/0:0); NAD; NADH; PA(a-13:0/a-17:0); PG(a-13:0/a-17:0); PGP(a-13:0/a-17:0); Phosphate; Pyrophosphate; Water

## Steps
1. NADH + Dihydroxyacetone phosphate + Hydrogen Ion => NAD + Glycerol 3-phosphate; catalyst: Glycerol-3-phosphate dehydrogenase [NAD(+)], cytoplasmic (GPD1)
2. Anteisotridecanoyl-CoA + Glycerol 3-phosphate => Coenzyme A + LPA(a-13:0/0:0); catalyst: Glycerol-3-phosphate acyltransferase 1, mitochondrial (GPAM)
3. Anteisoheptadecanoyl-CoA + LPA(a-13:0/0:0) => Coenzyme A + PA(a-13:0/a-17:0); catalyst: 1-acyl-sn-glycerol-3-phosphate acyltransferase epsilon (AGPAT5)
4. Cytidine triphosphate + PA(a-13:0/a-17:0) => CDP-DG(a-13:0/a-17:0) + Pyrophosphate; catalyst: Phosphatidate cytidylyltransferase 2 (CDS2); EC 2.7.7.41
5. CDP-DG(a-13:0/a-17:0) + Glycerol 3-phosphate => Cytidine monophosphate + PGP(a-13:0/a-17:0); catalyst: CDP-diacylglycerol--glycerol-3-phosphate 3-phosphatidyltransferase, mitochondrial (PGS1); EC 2.7.8.5
6. Water + PGP(a-13:0/a-17:0) => PG(a-13:0/a-17:0) + Phosphate; catalyst: Phosphatidylglycerophosphatase and protein-tyrosine phosphatase 1 (PTPMT1)
7. PG(a-13:0/a-17:0) + CDP-DG(i-21:0/i-17:0) => CL(a-13:0/a-17:0/i-21:0/i-17:0) + Cytidine monophosphate; catalyst: Cardiolipin synthase (CRLS1)

## Linked pathways
Glycolysis via Dihydroxyacetone phosphate

## References
PMID 16678169, PMID 21173190, PMID 22409430, PMID 18238778, PMID 16460752, PMID 24549054, PMID 7772607, PMID 14702039, PMID 17974005